Pathway: Quorum sensing - Neisseria meningitidis 510612 (serogroup A)
KEGG pathway nmx02024
Organism: Neisseria meningitidis 510612 (serogroup A) (Prokaryotes > Bacteria > Betaproteobacteria > Neisseria)
Derived from the reference map by orthology, which does not show that the pathway is active here.
Only part of this genome's gene assignments is listed here.
Class: Cellular Processes > Cellular community - prokaryotes

Quorum sensing (QS) is a regulatory system that allows bacteria to share information about cell density and adjust gene expression accordingly. All QS bacteria produce and release chemical signal molecules called autoinducers (AIs) that increase in concentration as a function of cell density. The most commonly studied AIs belong to one of the following three categories: acylated homoserine lactones, also referred to as AI-1, used by Gram-negative bacteria; peptide signals, used by Gram-positive bacteria; and AI-2, used by both Gram-negative and Gram-positive bacteria. QS can be divided into at least 4 steps: production of AIs by the bacterial cell; release of AIs, either actively or passively, into the surrounding environment; recognition of AIs by specific receptors; and leading to changes in gene regulation once they exceed a threshold concentration. The processes controlled by QS include virulence, competence, conjugation, antibiotic production, motility, sporulation, and biofilm formation.

## Interactions and regulation (reference wiring, genes placed by orthology)
Key: -> activation, -| inhibition, => induced expression, =| repressed expression, --- binding, -+- dissociation, ..> indirect effect, -/- lost interaction, ... state change.
luxS is linked to R-THMF (relation type not given)

## Genes
ribA (NMA510612_1580): GTP cyclohydrolase II [K01497; EC 3.5.4.25]
aroG (NMA510612_2478): 3-deoxy-7-phosphoheptulonate synthase [K01626; EC 2.5.1.54]
trpE (NMA510612_1384): anthranilate synthase component I [K01657; EC 4.1.3.27]
trpG (NMA510612_1300): anthranilate synthase component II [K01658; EC 4.1.3.27]
secA (NMA510612_1954): preprotein translocase subunit SecA [K03070; EC 7.4.2.8]
secB (NMA510612_0751): preprotein translocase subunit SecB [K03071]
secG (NMA510612_0625): preprotein translocase subunit SecG [K03075]
secY (NMA510612_0126): preprotein translocase subunit SecY [K03076]
ffh (NMA510612_2491): signal recognition particle subunit SRP54 [K03106; EC 3.6.5.4]
pilA3 (NMA510612_0316): fused signal recognition particle receptor [K03110]
yajC (NMA510612_0910): preprotein translocase subunit YajC [K03210]
yidC (NMA510612_0603): YidC/Oxa1 family membrane protein insertase [K03217]
hfq (NMA510612_1074): host factor-I protein [K03666]
luxS (NMA510612_0504): S-ribosylhomocysteine lyase [K07173; EC 4.4.1.21]
ribD (NMA510612_0717): diaminohydroxyphosphoribosylaminopyrimidine deaminase / 5-amino-6-(5-phosphoribosylamino)uracil reductase [K11752; EC 3.5.4.26, 1.1.1.193]
mtrE (NMA510612_2218): outer membrane protein, multidrug efflux system [K18139]
